Pathway: Carbon metabolism - Ornithinimicrobium ciconiae
KEGG pathway orz01200
Organism: Ornithinimicrobium ciconiae (Prokaryotes > Bacteria > Actinomycetota > Ornithinimicrobium)
The steps and any description are KEGG's general ones. This genome's genes are matched to them by orthology.
Class: Pathway map

Carbon metabolism is the most basic aspect of life. This map presents an overall view of central carbon metabolism, where the number of carbons is shown for each compound denoted by a circle, excluding a cofactor (CoA, CoM, THF, or THMPT) that is replaced by an asterisk. The map contains carbon utilization pathways of glycolysis (map00010), pentose phosphate pathway (map00030), and citrate cycle (map00020), and six known carbon fixation pathways (map00710 and map00720) as well as some pathways of methane metabolism (map00680). The six carbon fixation pathways are: (1) reductive pentose phosphate cycle (Calvin cycle) in plants and cyanobacteria that perform oxygenic photosynthesis, (2) reductive citrate cycle in photosynthetic green sulfur bacteria and some chemolithoautotrophs, (3) 3-hydroxypropionate bi-cycle in photosynthetic green nonsulfur bacteria, two variants of 4-hydroxybutyrate pathways in Crenarchaeota called (4) hydroxypropionate-hydroxybutyrate cycle and (5) dicarboxylate-hydroxybutyrate cycle, and (6) reductive acetyl-CoA pathway in methanogenic bacteria.

Pentose phosphate pathway (Pentose phosphate cycle) (module M00004, complete in this genome):
1) beta-D-Glucose 6-phosphate => D-Glucono-1,5-lactone 6-phosphate. beta-D-Glucose 6-phosphate + NADP+ <=> D-Glucono-1,5-lactone 6-phosphate + NADPH + H+ (R02736, EC 1.1.1.363, 1.1.1.49). Catalysed by glucose-6-phosphate 1-dehydrogenase: FNH13_00225, FNH13_11305. Alternatively: beta-D-Glucose 6-phosphate + NAD+ <=> D-Glucono-1,5-lactone 6-phosphate + NADH + H+ (R10907, EC 1.1.1.363). Catalysed by glucose-6-phosphate 1-dehydrogenase: FNH13_00225, FNH13_11305.
2) D-Glucono-1,5-lactone 6-phosphate => 6-Phospho-D-gluconate. D-Glucono-1,5-lactone 6-phosphate + H2O <=> 6-Phospho-D-gluconate (R02035, EC 3.1.1.31). Catalysed by 6-phosphogluconolactonase: pgl (FNH13_11315); 6-phosphogluconolactonase: FNH13_09780.
3) 6-Phospho-D-gluconate => D-Ribulose 5-phosphate. 6-Phospho-D-gluconate + NADP+ <=> D-Ribulose 5-phosphate + CO2 + NADPH + H+ (R01528, EC 1.1.1.44). Catalysed by 6-phosphogluconate dehydrogenase: gnd (FNH13_01395), gndA (FNH13_03635). Alternatively: 6-Phospho-D-gluconate + NAD+ <=> D-Ribulose 5-phosphate + CO2 + NADH + H+ (R10221, EC 1.1.1.343). Catalysed by 6-phosphogluconate dehydrogenase: gnd, gndA.
4) D-Ribulose 5-phosphate <=> D-Xylulose 5-phosphate (R01529, EC 5.1.3.1). Catalysed by ribulose-phosphate 3-epimerase: rpe (FNH13_11550).
5) From the product of step 3: D-Ribulose 5-phosphate <=> D-Ribose 5-phosphate. D-Ribose 5-phosphate <=> D-Ribulose 5-phosphate (R01056, EC 5.3.1.6). Catalysed by ribose 5-phosphate isomerase B: FNH13_05430, FNH13_14400.
6) D-Ribose 5-phosphate + D-Xylulose 5-phosphate <=> Sedoheptulose 7-phosphate + D-Glyceraldehyde 3-phosphate. Sedoheptulose 7-phosphate + D-Glyceraldehyde 3-phosphate <=> D-Ribose 5-phosphate + D-Xylulose 5-phosphate (R01641, EC 2.2.1.1). Catalysed by transketolase: FNH13_11290, FNH13_15315, FNH13_15320.
7) Sedoheptulose 7-phosphate + D-Glyceraldehyde 3-phosphate <=> D-Erythrose 4-phosphate + D-Fructose 6-phosphate (R08575, EC 2.2.1.2). Catalysed by transaldolase: tal (FNH13_11295).
8) D-Erythrose 4-phosphate + D-Xylulose 5-phosphate <=> D-Fructose 6-phosphate + D-Glyceraldehyde 3-phosphate. D-Fructose 6-phosphate + D-Glyceraldehyde 3-phosphate <=> D-Erythrose 4-phosphate + D-Xylulose 5-phosphate (R01067, EC 2.2.1.1). Catalysed by transketolase: FNH13_11290, FNH13_15315, FNH13_15320.
9) D-Fructose 6-phosphate <=> alpha-D-Glucose 6-phosphate. alpha-D-Glucose 6-phosphate <=> D-Fructose 6-phosphate (R13199, EC 5.3.1.9). Catalysed by glucose-6-phosphate isomerase: FNH13_11300; glucose/mannose-6-phosphate isomerase: FNH13_13635.
10) alpha-D-Glucose 6-phosphate <=> beta-D-Glucose 6-phosphate (R02739, EC 5.3.1.9). Catalysed by glucose-6-phosphate isomerase: FNH13_11300; glucose/mannose-6-phosphate isomerase: FNH13_13635.

Glycolysis (Embden-Meyerhof pathway), glucose => pyruvate (module M00001, complete in this genome):
1) alpha-D-Glucose => alpha-D-Glucose 6-phosphate. ATP + alpha-D-Glucose <=> ADP + alpha-D-Glucose 6-phosphate (R01786, EC 2.7.1.2). Catalysed by glucokinase: FNH13_07600, FNH13_08670, FNH13_08675. Alternatively: Polyphosphate + alpha-D-Glucose <=> Polyphosphate + alpha-D-Glucose 6-phosphate (R02189, EC 2.7.1.63). Catalysed by polyphosphate glucokinase: FNH13_12050.
2) alpha-D-Glucose 6-phosphate <=> D-Fructose 6-phosphate. Reaction R13199 (FNH13_11300, FNH13_13635), as in step 9 of module M00004.
3) D-Fructose 6-phosphate => D-Fructose 1,6-bisphosphate. ATP + D-Fructose 6-phosphate <=> ADP + D-Fructose 1,6-bisphosphate (R00756, EC 2.7.1.11). Catalysed by ATP-dependent phosphofructokinase / diphosphate-dependent phosphofructokinase: FNH13_00350, FNH13_14180.
4) D-Fructose 1,6-bisphosphate <=> Glycerone phosphate + D-Glyceraldehyde 3-phosphate (R01068, EC 4.1.2.13). Catalysed by fructose-bisphosphate aldolase, class II: fbaA (FNH13_18435).
5) Glycerone phosphate <=> D-Glyceraldehyde 3-phosphate. D-Glyceraldehyde 3-phosphate <=> Glycerone phosphate (R01015, EC 5.3.1.1). Catalysed by triosephosphate isomerase (TIM): FNH13_11330.
6) D-Glyceraldehyde 3-phosphate <=> 3-Phospho-D-glyceroyl phosphate. D-Glyceraldehyde 3-phosphate + Orthophosphate + NAD+ <=> 3-Phospho-D-glyceroyl phosphate + NADH + H+ (R01061, EC 1.2.1.12). Catalysed by glyceraldehyde 3-phosphate dehydrogenase (phosphorylating): gap (FNH13_11340).
7) 3-Phospho-D-glyceroyl phosphate <=> 3-Phospho-D-glycerate. ATP + 3-Phospho-D-glycerate <=> ADP + 3-Phospho-D-glyceroyl phosphate (R01512, EC 2.7.2.3). Catalysed by phosphoglycerate kinase: FNH13_11335.
8) 3-Phospho-D-glycerate <=> 2-Phospho-D-glycerate. 2-Phospho-D-glycerate <=> 3-Phospho-D-glycerate (R01518, EC 5.4.2.12). Catalysed by 2,3-bisphosphoglycerate-independent phosphoglycerate mutase: FNH13_04225.
9) 2-Phospho-D-glycerate <=> Phosphoenolpyruvate. 2-Phospho-D-glycerate <=> Phosphoenolpyruvate + H2O (R00658, EC 4.2.1.11). Catalysed by enolase 1/2/3: FNH13_16590.
10) Phosphoenolpyruvate => Pyruvate. ATP + Pyruvate <=> ADP + Phosphoenolpyruvate (R00200, EC 2.7.1.40). Catalysed by pyruvate kinase: pyk (FNH13_11490).

Citrate cycle (TCA cycle, Krebs cycle) (module M00009, complete in this genome):
1) Acetyl-CoA + Oxaloacetate <=> Citrate. Citrate + CoA <=> Acetyl-CoA + H2O + Oxaloacetate (R00351, EC 2.3.3.1). Catalysed by citrate synthase: FNH13_05580.
2) Citrate => Isocitrate. Citrate <=> cis-Aconitate + H2O (R01325, EC 4.2.1.3). Catalysed by aconitate hydratase A / 2-methylisocitrate dehydratase: FNH13_09085. Then: Isocitrate <=> cis-Aconitate + H2O (R01900, EC 4.2.1.3). Catalysed by aconitate hydratase A / 2-methylisocitrate dehydratase: FNH13_09085. Alternatively: Citrate <=> Isocitrate (R01324, EC 4.2.1.3). Catalysed by aconitate hydratase A / 2-methylisocitrate dehydratase: FNH13_09085.
3) Isocitrate => 2-Oxoglutarate. Isocitrate + NADP+ <=> Oxalosuccinate + NADPH + H+ (R01899, EC 1.1.1.42). Catalysed by isocitrate dehydrogenase: FNH13_06065. Then: Oxalosuccinate <=> 2-Oxoglutarate + CO2 (R00268, EC 1.1.1.42). Catalysed by isocitrate dehydrogenase: FNH13_06065. Alternatively: Isocitrate + NADP+ <=> 2-Oxoglutarate + CO2 + NADPH + H+ (R00267, EC 1.1.1.42). Catalysed by isocitrate dehydrogenase: FNH13_06065.
4) 2-Oxoglutarate + Enzyme N6-(lipoyl)lysine => [Dihydrolipoyllysine-residue succinyltransferase] S-succinyldihydrolipoyllysine. 2-Oxoglutarate + Thiamin diphosphate <=> 3-Carboxy-1-hydroxypropyl-ThPP + CO2 (R00621, EC 1.2.4.2). Catalysed by multifunctional 2-oxoglutarate metabolism enzyme: FNH13_16225. Then: 3-Carboxy-1-hydroxypropyl-ThPP + Enzyme N6-(lipoyl)lysine <=> [Dihydrolipoyllysine-residue succinyltransferase] S-succinyldihydrolipoyllysine + Thiamin diphosphate (R03316, EC 1.2.4.2). Catalysed by multifunctional 2-oxoglutarate metabolism enzyme: FNH13_16225. Alternatively: 2-Oxoglutarate + Enzyme N6-(lipoyl)lysine <=> [Dihydrolipoyllysine-residue succinyltransferase] S-succinyldihydrolipoyllysine + CO2 (R01700, EC 1.2.4.2). Catalysed by multifunctional 2-oxoglutarate metabolism enzyme: FNH13_16225.
5) [Dihydrolipoyllysine-residue succinyltransferase] S-succinyldihydrolipoyllysine => Succinyl-CoA + Enzyme N6-(dihydrolipoyl)lysine. Succinyl-CoA + Enzyme N6-(dihydrolipoyl)lysine <=> CoA + [Dihydrolipoyllysine-residue succinyltransferase] S-succinyldihydrolipoyllysine (R02570, EC 2.3.1.61). Catalysed by multifunctional 2-oxoglutarate metabolism enzyme: FNH13_16225.
6) Enzyme N6-(dihydrolipoyl)lysine => Enzyme N6-(lipoyl)lysine. Enzyme N6-(dihydrolipoyl)lysine + NAD+ <=> Enzyme N6-(lipoyl)lysine + NADH + H+ (R07618, EC 1.8.1.4). Catalysed by dihydrolipoyl dehydrogenase: lpdA (FNH13_03565), lpdA (FNH13_08450).
Alternative to steps 4-5: 2-Oxoglutarate <=> Succinyl-CoA. 2 Reduced ferredoxin + Succinyl-CoA + CO2 + 2 H+ <=> 2 Oxidized ferredoxin + 2-Oxoglutarate + CoA (R01197, EC 1.2.7.11, 1.2.7.3). Catalysed by 2-oxoglutarate/2-oxoacid ferredoxin oxidoreductase subunit alpha: FNH13_04735; 2-oxoglutarate/2-oxoacid ferredoxin oxidoreductase subunit beta: FNH13_04730.
7) Succinyl-CoA <=> Succinate. ATP + Succinate + CoA <=> ADP + Orthophosphate + Succinyl-CoA (R00405, EC 6.2.1.5). Catalysed by succinyl-CoA synthetase alpha subunit: sucD (FNH13_06025); succinyl-CoA synthetase beta subunit: sucC (FNH13_06020).
8) Succinate <=> Fumarate. Quinone + Succinate <=> Hydroquinone + Fumarate (R02164, EC 1.3.5.1). Catalysed by succinate dehydrogenase flavoprotein subunit: FNH13_16800; succinate dehydrogenase iron-sulfur subunit: FNH13_16795; succinate dehydrogenase cytochrome b subunit: FNH13_16805.
9) Fumarate <=> (S)-Malate. (S)-Malate <=> Fumarate + H2O (R01082, EC 4.2.1.2). Catalysed by fumarate hydratase, class I: FNH13_05315; fumarate hydratase, class II: FNH13_16340.
10) (S)-Malate <=> Oxaloacetate. (S)-Malate + NAD+ <=> Oxaloacetate + NADH + H+ (R00342, EC 1.1.1.37). Catalysed by malate dehydrogenase: FNH13_06060.

Glyoxylate cycle (module M00012, complete in this genome):
1) Acetyl-CoA + Oxaloacetate <=> Citrate. Reaction R00351 (FNH13_05580), as in step 1 of module M00009.
2) Citrate => cis-Aconitate. Reaction R01325 (FNH13_09085), as in step 2 of module M00009.
3) cis-Aconitate => Isocitrate. Reaction R01900 (FNH13_09085), as in step 2 of module M00009.
4) Isocitrate => Glyoxylate. Isocitrate <=> Succinate + Glyoxylate (R00479, EC 4.1.3.1). Catalysed by isocitrate/methylisocitrate lyase: aceA (FNH13_16400).
5) Acetyl-CoA + Glyoxylate <=> (S)-Malate. (S)-Malate + CoA <=> Acetyl-CoA + H2O + Glyoxylate (R00472, EC 2.3.3.9). Catalysed by malate synthase: FNH13_16395.
6) (S)-Malate <=> Oxaloacetate. Reaction R00342 (FNH13_06060), as in step 10 of module M00009.

Glycine cleavage system (module M00621, complete in this genome):
1) Glycine + Lipoylprotein <=> [Protein]-S8-aminomethyldihydrolipoyllysine + CO2 (R03425, EC 1.4.4.2). Catalysed by glycine cleavage system P protein (glycine dehydrogenase): gcvP (FNH13_10425).
2) [Protein]-S8-aminomethyldihydrolipoyllysine + Tetrahydrofolate <=> Dihydrolipoylprotein + 5,10-Methylenetetrahydrofolate + Ammonia (R04125, EC 2.1.2.10). Catalysed by glycine cleavage system T protein (aminomethyltransferase): gcvT (FNH13_08470).
3) Dihydrolipoylprotein => Lipoylprotein. Dihydrolipoylprotein + NAD+ <=> Lipoylprotein + NADH + H+ (R03815, EC 1.8.1.4). Catalysed by dihydrolipoyl dehydrogenase: lpdA.
4) From the substrate of step 2: Glycine + Tetrahydrofolate => Ammonia + 5,10-Methylenetetrahydrofolate. Glycine + Tetrahydrofolate + NAD+ <=> 5,10-Methylenetetrahydrofolate + Ammonia + CO2 + NADH + H+ (R01221, EC 1.4.1.27). Catalysed by glycine cleavage system P protein (glycine dehydrogenase): gcvP; dihydrolipoyl dehydrogenase: lpdA; glycine cleavage system T protein (aminomethyltransferase): gcvT; glycine cleavage system H protein: gcvH (FNH13_10400).

Propanoyl-CoA metabolism, propanoyl-CoA => succinyl-CoA (module M00741, complete in this genome):
1) Propanoyl-CoA => (S)-Methylmalonyl-CoA. ATP + Propanoyl-CoA + HCO3- <=> ADP + Orthophosphate + (S)-Methylmalonyl-CoA (R01859, EC 6.4.1.3). Catalysed by acetyl-CoA/propionyl-CoA/long-chain acyl-CoA carboxylase, biotin carboxylase, biotin carboxyl carrier protein: FNH13_06385; propionyl-CoA/long-chain acyl-CoA carboxylase carboxyl transferase subunit: FNH13_06500; acyl-CoA carboxylase epsilon subunit: FNH13_06495.
2) (S)-Methylmalonyl-CoA => (R)-Methylmalonyl-CoA. (R)-Methylmalonyl-CoA <=> (S)-Methylmalonyl-CoA (R02765, EC 5.1.99.1). Catalysed by methylmalonyl-CoA/ethylmalonyl-CoA epimerase: mce (FNH13_16025).
3) (R)-Methylmalonyl-CoA <=> Succinyl-CoA (R00833, EC 5.4.99.2). Catalysed by methylmalonyl-CoA mutase: FNH13_06605, scpA (FNH13_06610).

Cysteine biosynthesis, serine => cysteine (module M00021, complete in this genome):
1) L-Serine => O-Acetyl-L-serine. L-Serine + Acetyl-CoA <=> O-Acetyl-L-serine + CoA (R00586, EC 2.3.1.30). Catalysed by serine O-acetyltransferase: cysE (FNH13_02815).
2) O-Acetyl-L-serine + Hydrogen sulfide => L-Cysteine. O-Acetyl-L-serine + Hydrogen sulfide <=> L-Cysteine + Acetate (R00897, EC 2.5.1.47). Catalysed by cysteine synthase: cysK (FNH13_02810).

Phosphate acetyltransferase-acetate kinase pathway, acetyl-CoA => acetate (module M00579, complete in this genome):
1) Acetyl-CoA <=> Acetyl phosphate. Acetyl-CoA + Orthophosphate <=> CoA + Acetyl phosphate (R00230, EC 2.3.1.8). Catalysed by phosphate acetyltransferase: FNH13_10010.
2) Acetyl phosphate <=> Acetate. ATP + Acetate <=> ADP + Acetyl phosphate (R00315, EC 2.7.2.1). Catalysed by acetate kinase: FNH13_10005.

Reductive pentose phosphate cycle (Calvin cycle) (module M00165, partly present):
1) CO2 + D-Ribulose 1,5-bisphosphate => 3-Phospho-D-glycerate. Reaction R00024. No gene is listed for this step.
2) 3-Phospho-D-glycerate <=> 3-Phospho-D-glyceroyl phosphate. Reaction R01512 (FNH13_11335), as in step 7 of module M00001.
3) 3-Phospho-D-glyceroyl phosphate <=> D-Glyceraldehyde 3-phosphate. Reaction R01061 (gap), as in step 6 of module M00001.
4) D-Glyceraldehyde 3-phosphate <=> Glycerone phosphate. Reaction R01015 (FNH13_11330), as in step 5 of module M00001.
5) D-Glyceraldehyde 3-phosphate + Glycerone phosphate <=> D-Fructose 1,6-bisphosphate. Reaction R01068 (fbaA), as in step 4 of module M00001.
6) D-Fructose 1,6-bisphosphate => D-Fructose 6-phosphate. D-Fructose 1,6-bisphosphate + H2O <=> D-Fructose 6-phosphate + Orthophosphate (R00762, EC 3.1.3.11). Catalysed by fructose-1,6-bisphosphatase II: glpX (FNH13_05345).
7) D-Fructose 6-phosphate + D-Glyceraldehyde 3-phosphate <=> D-Erythrose 4-phosphate + D-Xylulose 5-phosphate. Reaction R01067 (FNH13_11290, FNH13_15315, FNH13_15320), as in step 8 of module M00004.
8) D-Erythrose 4-phosphate + Glycerone phosphate => Sedoheptulose 1,7-bisphosphate. Sedoheptulose 1,7-bisphosphate <=> Glycerone phosphate + D-Erythrose 4-phosphate (R01829, EC 4.1.2.13). Catalysed by fructose-bisphosphate aldolase, class II: fbaA.
9) From the product of step 7: D-Erythrose 4-phosphate + D-Fructose 6-phosphate <=> Sedoheptulose 7-phosphate + D-Glyceraldehyde 3-phosphate. Reaction R08575 (tal), as in step 7 of module M00004.
10) From the product of step 8: Sedoheptulose 1,7-bisphosphate => Sedoheptulose 7-phosphate. Reaction R01845. No gene is listed for this step.
11) Sedoheptulose 7-phosphate + D-Glyceraldehyde 3-phosphate <=> D-Ribose 5-phosphate + D-Xylulose 5-phosphate. Reaction R01641 (FNH13_11290, FNH13_15315, FNH13_15320), as in step 6 of module M00004.
12) D-Ribose 5-phosphate <=> D-Ribulose 5-phosphate. Reaction R01056 (FNH13_05430, FNH13_14400), as in step 5 of module M00004.
13) From the product of step 11: D-Xylulose 5-phosphate <=> D-Ribulose 5-phosphate. Reaction R01529 (rpe), as in step 4 of module M00004.
14) D-Ribulose 5-phosphate => D-Ribulose 1,5-bisphosphate. Reaction R01523. No gene is listed for this step.

Reductive citrate cycle (Arnon-Buchanan cycle) (module M00173, partly present):
1) Acetyl-CoA <=> Pyruvate. 2 Reduced ferredoxin + Acetyl-CoA + CO2 + 2 H+ <=> 2 Oxidized ferredoxin + Pyruvate + CoA (R01196, EC 1.2.7.11). Catalysed by 2-oxoglutarate/2-oxoacid ferredoxin oxidoreductase subunit alpha: FNH13_04735; 2-oxoglutarate/2-oxoacid ferredoxin oxidoreductase subunit beta: FNH13_04730.
2) Pyruvate => Phosphoenolpyruvate. ATP + Pyruvate + Orthophosphate <=> AMP + Phosphoenolpyruvate + Diphosphate (R00206, EC 2.7.9.1). Catalysed by pyruvate, orthophosphate dikinase: FNH13_13480.
3) Phosphoenolpyruvate => Oxaloacetate. Orthophosphate + Oxaloacetate <=> H2O + Phosphoenolpyruvate + CO2 (R00345, EC 4.1.1.31). Catalysed by phosphoenolpyruvate carboxylase: FNH13_14070.
4) Oxaloacetate <=> (S)-Malate. Reaction R00342 (FNH13_06060), as in step 10 of module M00009.
5) (S)-Malate <=> Fumarate. Reaction R01082 (FNH13_05315, FNH13_16340), as in step 9 of module M00009.
6) Fumarate <=> Succinate. Reaction R02164 (FNH13_16800, FNH13_16795, FNH13_16805), as in step 8 of module M00009.
7) Succinate <=> Succinyl-CoA. Reaction R00405 (sucD, sucC), as in step 7 of module M00009.
8) Succinyl-CoA <=> 2-Oxoglutarate. Reaction R01197 (FNH13_04735, FNH13_04730), as in the alternative to steps 4-5 of module M00009.
9) 2-Oxoglutarate <=> Isocitrate. Reaction R00267 (FNH13_06065), as in step 3 of module M00009.
10) Isocitrate => cis-Aconitate. Reaction R01900 (FNH13_09085), as in step 2 of module M00009.
11) cis-Aconitate => Citrate. Reaction R01325 (FNH13_09085), as in step 2 of module M00009.
12) Citrate => (3S)-Citryl-CoA. Reaction R01322. No gene is listed for this step.
13) (3S)-Citryl-CoA => Oxaloacetate + Acetyl-CoA. Reaction R00354. No gene is listed for this step.

Serine biosynthesis, glycerate-3P => serine (module M00020, partly present):
1) 3-Phospho-D-glycerate => 3-Phosphonooxypyruvate. 3-Phospho-D-glycerate + NAD+ <=> 3-Phosphonooxypyruvate + NADH + H+ (R01513, EC 1.1.1.95). Catalysed by D-3-phosphoglycerate dehydrogenase / 2-oxoglutarate reductase: FNH13_12745.
2) 3-Phosphonooxypyruvate => O-Phospho-L-serine. O-Phospho-L-serine + 2-Oxoglutarate <=> 3-Phosphonooxypyruvate + L-Glutamate (R04173, EC 2.6.1.52). Catalysed by phosphoserine aminotransferase: serC (FNH13_12740).
3) O-Phospho-L-serine => L-Serine. Reaction R00582. No gene is listed for this step.

Further reactions:
Acetyl-CoA => Malonyl-CoA. ATP + Acetyl-CoA + HCO3- <=> ADP + Orthophosphate + Malonyl-CoA (R00742, EC 6.4.1.2). Catalysed by acetyl-CoA/propionyl-CoA/long-chain acyl-CoA carboxylase, biotin carboxylase, biotin carboxyl carrier protein: FNH13_06385.
Succinate semialdehyde <=> 4-Hydroxybutanoic acid. 4-Hydroxybutanoic acid + NADP+ <=> Succinate semialdehyde + H+ + NADPH (R09281, EC 1.1.1.-). Catalysed by succinate semialdehyde reductase (NADPH): FNH13_07770.
Acetoacetyl-CoA <=> Acetyl-CoA. 2 Acetyl-CoA <=> CoA + Acetoacetyl-CoA (R00238, EC 2.3.1.9). Catalysed by acetyl-CoA C-acetyltransferase: FNH13_04865, FNH13_07735, FNH13_09225, FNH13_16010, FNH13_16530.
(2S)-Ethylmalonyl-CoA <=> (2R)-Ethylmalonyl-CoA (R09979, EC 5.1.99.1). Catalysed by methylmalonyl-CoA/ethylmalonyl-CoA epimerase: mce.
Hydrogen peroxide => Oxygen. 2 Hydrogen peroxide <=> Oxygen + 2 H2O (R00009, EC 1.11.1.6). Catalysed by catalase: FNH13_03580.
Glycine => L-Serine. 5,10-Methylenetetrahydrofolate + Glycine + H2O <=> Tetrahydrofolate + L-Serine (R00945, EC 2.1.2.1). Catalysed by glycine hydroxymethyltransferase: FNH13_16150.
(S)-Malate <=> Pyruvate. (S)-Malate + NAD+ <=> Pyruvate + CO2 + NADH + H+ (R00214, EC 1.1.1.38). Catalysed by malate dehydrogenase (oxaloacetate-decarboxylating): FNH13_03555, FNH13_13320.
5,10-Methylenetetrahydromethanopterin => 5-Methyl-5,6,7,8-tetrahydromethanopterin. 5,10-Methylenetetrahydromethanopterin + Reduced coenzyme F420 <=> 5-Methyl-5,6,7,8-tetrahydromethanopterin + Coenzyme F420 (R04464, EC 1.5.98.2). Catalysed by 5,10-methylenetetrahydromethanopterin reductase: FNH13_06330.
Acetate => Acetyl-CoA. ATP + Acetate + CoA <=> AMP + Diphosphate + Acetyl-CoA (R00235, EC 6.2.1.1). Catalysed by acetyl-CoA synthetase: FNH13_03930, FNH13_06760, acs (FNH13_17825).
Formate + Tetrahydrofolate => 10-Formyltetrahydrofolate. Tetrahydrofolate + Formate + ATP <=> ADP + Orthophosphate + 10-Formyltetrahydrofolate (R00943, EC 6.3.4.3). Catalysed by formate--tetrahydrofolate ligase: FNH13_16855.
10-Formyltetrahydrofolate => 5,10-Methenyltetrahydrofolate. 5,10-Methenyltetrahydrofolate + H2O <=> 10-Formyltetrahydrofolate + H+ (R01655, EC 3.5.4.9). Catalysed by methylenetetrahydrofolate dehydrogenase (NADP+) / methenyltetrahydrofolate cyclohydrolase: FNH13_06050.
5,10-Methenyltetrahydrofolate => 5,10-Methylenetetrahydrofolate. 5,10-Methylenetetrahydrofolate + NADP+ <=> 5,10-Methenyltetrahydrofolate + NADPH (R01220, EC 1.5.1.5). Catalysed by methylenetetrahydrofolate dehydrogenase (NADP+) / methenyltetrahydrofolate cyclohydrolase: FNH13_06050.
Propanoyl-CoA => Propenoyl-CoA. Propanoyl-CoA + Oxygen <=> Propenoyl-CoA + Hydrogen peroxide (R12356, EC 1.3.3.6). Catalysed by acyl-CoA oxidase: FNH13_04855.
D-Ribose 5-phosphate <=> 5-Phospho-alpha-D-ribose 1-diphosphate. ATP + D-Ribose 5-phosphate <=> AMP + 5-Phospho-alpha-D-ribose 1-diphosphate (R01049, EC 2.7.6.1). Catalysed by ribose-phosphate pyrophosphokinase: FNH13_16715.
(Z)-But-2-ene-1,2,3-tricarboxylate <=> (2S,3R)-3-Hydroxybutane-1,2,3-tricarboxylate. (2S,3R)-3-Hydroxybutane-1,2,3-tricarboxylate <=> (Z)-But-2-ene-1,2,3-tricarboxylate + H2O (R04425, EC 4.2.1.99). Catalysed by aconitate hydratase A / 2-methylisocitrate dehydratase: FNH13_09085.
Pyruvate => Acetyl-CoA. Pyruvate + CoA + NAD+ <=> Acetyl-CoA + CO2 + NADH + H+ (R00209, EC 1.2.1.104). Catalysed by pyruvate dehydrogenase E1 component: aceE (FNH13_12165); dihydrolipoyl dehydrogenase: lpdA; pyruvate dehydrogenase E2 component (dihydrolipoyllysine-residue acetyltransferase): sucB (FNH13_08445).
Butanoyl-CoA => Crotonoyl-CoA. Butanoyl-CoA + FAD <=> FADH2 + Crotonoyl-CoA (R01175, EC 1.3.3.6). Catalysed by acyl-CoA oxidase: FNH13_04855.
(S)-3-Hydroxybutanoyl-CoA <=> Acetoacetyl-CoA. (S)-3-Hydroxybutanoyl-CoA + NADP+ <=> Acetoacetyl-CoA + NADPH + H+ (R01976, EC 1.1.1.157). Catalysed by 3-hydroxybutyryl-CoA dehydrogenase: FNH13_02250, FNH13_16045.
2-Oxoglutarate => Succinyl-CoA. 2-Oxoglutarate + CoA + NAD+ <=> Succinyl-CoA + CO2 + NADH + H+ (R08549, EC 1.2.1.105). Catalysed by dihydrolipoyl dehydrogenase: lpdA; multifunctional 2-oxoglutarate metabolism enzyme: FNH13_16225.
alpha-D-Glucose 6-phosphate <=> beta-D-Fructose 6-phosphate (R02740, EC 5.3.1.9). Catalysed by glucose-6-phosphate isomerase: FNH13_11300; glucose/mannose-6-phosphate isomerase: FNH13_13635.
L-Serine => Ammonia + Pyruvate. L-Serine <=> Pyruvate + Ammonia (R00220, EC 4.3.1.19). Catalysed by threonine dehydratase: ilvA (FNH13_00395), FNH13_16390.
Ammonia => Carbamoyl phosphate. ATP + Ammonia + HCO3- <=> ADP + Carbamoyl phosphate + H2O (R00150, EC 2.7.2.2). Catalysed by carbamate kinase: FNH13_00155.
Formate => CO2. Formate + NAD+ <=> H+ + CO2 + NADH (R00519, EC 1.17.1.9). Catalysed by formate dehydrogenase major subunit: FNH13_09200, FNH13_09205; formate dehydrogenase iron-sulfur subunit: FNH13_09195.
D-Gluconic acid => 6-Phospho-D-gluconate. ATP + D-Gluconic acid <=> ADP + 6-Phospho-D-gluconate (R01737, EC 2.7.1.12). Catalysed by gluconokinase: FNH13_03650; gluconokinase: FNH13_02305.

Modules complete in this genome:
Cysteine biosynthesis, serine => cysteine (M00021)
Citrate cycle, first carbon oxidation, oxaloacetate => 2-oxoglutarate (M00010)
Citrate cycle, second carbon oxidation, 2-oxoglutarate => oxaloacetate (M00011)
Glyoxylate cycle (M00012)
Glycolysis, core module involving three-carbon compounds (M00002)
Pentose phosphate pathway (Pentose phosphate cycle) (M00004)
PRPP biosynthesis, ribose-5P => PRPP (M00005)
Pentose phosphate pathway, oxidative phase, glucose-6P => ribulose-5P (M00006)
Glycolysis (Embden-Meyerhof pathway), glucose => pyruvate (M00001)
Pentose phosphate pathway, non-oxidative phase, fructose-6P => ribose-5P (M00007)
Citrate cycle (TCA cycle, Krebs cycle) (M00009)
Propanoyl-CoA metabolism, propanoyl-CoA => succinyl-CoA (M00741)
Glycine cleavage system (M00621)
Phosphate acetyltransferase-acetate kinase pathway, acetyl-CoA => acetate (M00579)
CAM (Crassulacean acid metabolism), dark (M00168)
Pyruvate oxidation, pyruvate => acetyl-CoA (M00307)
